Butanoate metabolism in Lactobacillus brevis (strain ATCC 367 / JCM 1170)
Subsystem of Path2Models BMID000000140614, a genome-scale metabolic model of Lactobacillus brevis (strain ATCC 367 / JCM 1170). It holds 22 reactions and 23 genes.
The model assigns no subsystems; reactions are grouped by the KEGG pathway of their KEGG reaction, so a group may be only a fragment of its pathway. Arrows are two-way because the pipeline did not curate directions.

1. Butanoyl-CoA:oxygen 2-oxidoreductase (MNXR54960_i), EC 1.3.3.6, 1.3.8.1, 1.3.8.7, 1.3.99.-, 1.3.99.2, 1.3.99.3
   H(+) + crotonoyl-CoA(4-) + FADH2 ⇌ H(+) + butanoyl-CoA + FAD  (intracellular)
   Genes: LVIS_1909
   KEGG R01175

2. Butanoyl-CoA:(acceptor) 2,3-oxidoreductase (MNXR410_i), EC 1.3.1.44, 1.3.8.1, 1.3.99.2
   H(+) + NADH(2-) + crotonoyl-CoA(4-) ⇌ butanoyl-CoA + NAD(+)  (intracellular)
   Genes: LVIS_1909
   KEGG R01171

3. butanal:NAD+ oxidoreductase (CoA-acylating) (MNXR5687_i), EC 1.2.1.10, 1.2.1.57
   H(+) + NADH(2-) + butanoyl-CoA ⇌ butanal + CoA + NAD(+)  (intracellular)
   Genes: LVIS_0119
   KEGG R01172

4. R03544 (MNXR15352_i), EC 1.1.1.-
   H(+) + NADH(2-) + butanal ⇌ butan-1-ol + NAD(+)  (intracellular)
   KEGG R03544

5. R03545 (MNXR5472_i), EC 1.1.1.-
   H(+) + butanal + NADPH ⇌ butan-1-ol + NADP(+)  (intracellular)
   KEGG R03545

6. Succinate-semialdehyde:NADP+ oxidoreductase (MNXR4910_i), EC 1.2.1.16, 1.2.1.79
   2 H(+) + succinate(2-) + NADPH ⇌ 4-oxobutanoate + H2O + NADP(+)  (intracellular)
   Genes: LVIS_0323
   KEGG R00714

7. (S)-3-Hydroxybutanoyl-CoA:NADP+ oxidoreductase (MNXR5688_i), EC 1.1.1.157, 1.1.1.35
   H(+) + acetoacetyl-CoA(4-) + NADPH ⇌ (S)-3-hydroxybutanoyl-CoA(4-) + NADP(+)  (intracellular)
   Genes: LVIS_0594
   KEGG R01976

8. (S)-3-Hydroxybutanoyl-CoA:NAD+ oxidoreductase (MNXR2899_i), EC 1.1.1.157, 1.1.1.211, 1.1.1.35
   H(+) + NADH(2-) + acetoacetyl-CoA(4-) ⇌ (S)-3-hydroxybutanoyl-CoA(4-) + NAD(+)  (intracellular)
   Genes: LVIS_0594
   KEGG R01975

9. Succinate-semialdehyde:NAD+ oxidoreductase (MNXR4909_i), EC 1.2.1.16, 1.2.1.24
   2 H(+) + NADH(2-) + succinate(2-) ⇌ 4-oxobutanoate + H2O + NAD(+)  (intracellular)
   Genes: LVIS_0323
   KEGG R00713

10. (R,R)-Butane-2,3-diol:NAD+ oxidoreductase (MNXR5668_i), EC 1.1.1.4
   H(+) + NADH(2-) + (R)-acetoin ⇌ (R,R)-butane-2,3-diol + NAD(+)  (intracellular)
   Genes: LVIS_0187 or LVIS_1802
   KEGG R02946

11. (R)-Acetoin:NAD+ oxidoreductase (MNXR9072_i), EC 1.1.1.303, 1.1.1.4, 1.1.1.5
   H(+) + NADH(2-) + butane-2,3-dione ⇌ (R)-acetoin + NAD(+)  (intracellular)
   Genes: LVIS_0187 or LVIS_1802
   KEGG R02855

12. 2-Acetolactate carboxy-lyase (MNXR391_i), EC 4.1.1.5
   H(+) + 2-acetyllactate ⇌ CO(2) + (R)-acetoin  (intracellular)
   Genes: LVIS_0492 or MetaCyc_GJ8S_492_MONOMER
   KEGG R02947, R02948

13. L-glutamate 1-carboxy-lyase (4-aminobutanoate-forming) (MNXR31600_i), EC 4.1.1.15, 4.1.1.19
   H(+) + L-glutamate ⇌ CO(2) + 4-aminobutanoate  (intracellular)
   Genes: LVIS_0079 or LVIS_1847 or MetaCyc_GJ8S_79_MONOMER or MetaCyc_GJ8S_1847_MONOMER or MetaCyc_GJ8S_2213_MONOMER
   KEGG R00261

14. pyruvate:pyruvate acetaldehydetransferase (decarboxylating) (MNXR392_i), EC 2.2.1.6, 4.1.3.18
   H(+) + 2 pyruvate ⇌ CO(2) + 2-acetyllactate  (intracellular)
   Genes: LVIS_0491 or MetaCyc_GJ8S_491_MONOMER
   KEGG R00006, R00226

15. pyruvate:ferredoxin 2-oxidoreductase (CoA-acetylating) (MNXR56605_i), EC 1.2.7.-, 1.2.7.1
   H(+) + CO(2) + reduced ferredoxin + acetyl-CoA(4-) ⇌ CoA + oxidized ferredoxin + pyruvate  (intracellular)
   Genes: LVIS_1407 or LVIS_1408 or LVIS_1409 or LVIS_1410
   KEGG R01196

16. Acetyl-CoA:formate C-acetyltransferase (MNXR4175_i), EC 1.97.1.4, 2.3.1.54
   CoA + pyruvate ⇌ acetyl-CoA(4-) + formate  (intracellular)
   Genes: LVIS_1407 or LVIS_1408 or LVIS_1409 or LVIS_1410
   KEGG R00212

17. Acetyl-CoA:acetyl-CoA C-acetyltransferase (MNXR341_i), EC 2.3.1.16, 2.3.1.9
   CoA + acetoacetyl-CoA(4-) ⇌ 2 acetyl-CoA(4-)  (intracellular)
   Genes: LVIS_2218
   KEGG R00238

18. acetyl-CoA:acetoacetyl-CoA C-acetyltransferase (thioester-hydrolysing, carboxymethyl-forming) (MNXR2982_i), EC 2.3.3.10, 4.1.3.5
   H(+) + CoA + (3S)-3-hydroxy-3-methylglutaryl-CoA(5-) ⇌ acetoacetyl-CoA(4-) + H2O + acetyl-CoA(4-)  (intracellular)
   Genes: LVIS_1363
   KEGG R01978

19. (S)-3-hydroxy-3-methylglutaryl-CoA acetoacetate-lyase (acetyl-CoA-forming) (MNXR2984_i), EC 4.1.3.4
   acetoacetate + acetyl-CoA(4-) ⇌ (3S)-3-hydroxy-3-methylglutaryl-CoA(5-)  (intracellular)
   KEGG R01360

20. Butanoyl-CoA:acetate CoA-transferase (MNXR980_i), EC 2.8.3.8
   acetyl-CoA(4-) + butyrate ⇌ butanoyl-CoA + acetate  (intracellular)
   KEGG R01179

21. butanal:NADP+ oxidoreductase (CoA-acylating) (MNXR6304_i), EC 1.2.1.10, 1.2.1.57
   H(+) + butanoyl-CoA + NADPH ⇌ butanal + CoA + NADP(+)  (intracellular)
   Genes: MetaCyc_GJ8S_119_MONOMER
   KEGG R01173

22. (3R)-3-Hydroxybutanoyl-CoA hydro-lyase (MNXR154_i), EC 1.1.1.36, 4.2.1.55
   H2O + crotonoyl-CoA(4-) ⇌ (R)-3-hydroxybutanoyl-CoA(4-)  (intracellular)
   Genes: MetaCyc_GJ8S_66_MONOMER
   KEGG R03027